Acarbose and validamycin biosynthesis - Microbulbifer sp. SH-1
KEGG pathway micl00525
Organism: Microbulbifer sp. SH-1 (Prokaryotes > Bacteria > other Gammaproteobacteria > Microbulbifer)
Derived from the reference map by orthology, which does not show that the pathway is active here.
Only part of this genome's gene assignments is listed here.
Class: Metabolism > Biosynthesis of other secondary metabolites

[Reactions]
D-Glucose 1-phosphate => dTDP-glucose. dTTP + D-Glucose 1-phosphate <=> Diphosphate + dTDP-glucose (R02328, EC 2.7.7.24). Catalysed by glucose-1-phosphate thymidylyltransferase: rfbA (GNX18_08955).
dTDP-glucose => dTDP-4-oxo-6-deoxy-D-glucose. dTDP-glucose <=> dTDP-4-oxo-6-deoxy-D-glucose + H2O (R06513, EC 4.2.1.46). Catalysed by dTDP-glucose 4,6-dehydratase: rfbB (GNX18_08940).
